AGORA2 Salmonella enterica subsp enterica serovar Enteritidis str CDC 2010K 1725: Urea cycle
Organism: Salmonella enterica subsp enterica serovar Enteritidis str CDC 2010K 1725
7 reactions and 10 genes.

reaction | equation | compartment | EC | gene rule | PMID
ACGS: N-acetylglutamate synthase | Acetyl-CoA + L-glutamate → N-acetyl-L-glutamate(2-) + CoA + H+ | cytosol | 2.3.1.1 | 886726.3.4447_1.peg | -
ACODAr: Acetylornithine deacetylase, reversible | N(2)-acetyl-L-ornithine + H2O ⇌ Acetate + Ornithine | cytosol | 3.5.1.14, 3.5.1.16 | 886726.3.2652_10.peg or 886726.3.4664_14.peg or 886726.3.768_8.peg | -
OCBT: ornithine carbamoyltransferase | Carbamoyl phosphate + Ornithine ⇌ L-citrulline + H+ + phosphate | cytosol | 2.1.3.3 | 886726.3.3585_21.peg or 886726.3.3591_21.peg | -
ORNDC: Ornithine Decarboxylase | H+ + Ornithine → CO2 + Putrescine | cytosol | 4.1.1.17 | SEEE1725_RS44280 or SEEE1725_RS38960 | -
SPMS: Spermidine Synthase | S-Adenosylmethioninamine + Putrescine → 5-Methylthioadenosine + H+ + Spermidine | cytosol | 2.5.1.16 | SEEE1725_RS39510 | -
AGPR: N-acetyl-g-glutamyl-phosphate reductase | 2-acetamido-5-oxopentanoate + NADP+ + phosphate ⇌ N-acetyl-L-gamma-glutamyl phosphate(3-) + H+ + NADPH | cytosol | 1.2.1.38 | 886726.3.165.peg | -
G5SADs: L-Glutamate 5-Semialdehyde Dehydratase (Spontaneous) | L-Glutamate 5-semialdehyde → 1-Pyrroline-5-carboxylate + H2O + H+ | cytosol | - | - | -

Genes: 886726.3.4447_1.peg, 886726.3.2652_10.peg, 886726.3.4664_14.peg, 886726.3.768_8.peg, 886726.3.165.peg, 886726.3.3585_21.peg, 886726.3.3591_21.peg, SEEE1725_RS44280, SEEE1725_RS38960, SEEE1725_RS39510